Reactions with no subsystem in Saccharomyces cerevisiae S288C (part 46 of 132)
Subsystem of modelSCE_Insulin (edkerk/pcSecYeastSpecies), a genome-scale metabolic model of Saccharomyces cerevisiae S288C. It holds 21258 reactions and 874 genes.

9021. YOL011W GPI G6 M8 GLNG Golgi N linked glycosylation II sec MPOLI complex (YOL011W_GLNG_Golgi_N_linked_glycosylation_II_sec_MPOLI_complex)
   126 GDP-alpha-D-mannose + YOL011W_GPI_G6_M8_GNG_G1 → 126 GDP + YOL011W_GPI_G6_M8_GNG_G2  (Golgi)

9022. YOL011W GPI G6 M8 GLNG Golgi N linked glycosylation III sec MPoLII complex (YOL011W_GLNG_Golgi_N_linked_glycosylation_III_sec_MPoLII_complex)
   420 GDP-alpha-D-mannose + YOL011W_GPI_G6_M8_GNG_G2 → 420 GDP + YOL011W_GPI_G6_M8_GNG_G3  (Golgi)

9023. YOL011W GPI G6 M8 GLNG Golgi N linked glycosylation II sec Mnn1p Mnn2p Mnn5p complex (YOL011W_GLNG_Golgi_N_linked_glycosylation_II_sec_Mnn1p_Mnn2p_Mnn5p_complex)
   14 GDP-alpha-D-mannose + YOL011W_GPI_G6_M8_GNG_G3 → 14 GDP + YOL011W_GPI_G6_M8_GNG_G4  (Golgi)

9024. YOL011W_GPI_G6_M8_GNG_G4 Mature (YOL011W_Mature)
   YOL011W_GPI_G6_M8_GNG_G4 → YOL011W_GPI_G6_M8_GNG_G4_mature  (Golgi)

9025. YOL020W ERAD misfold sec Kar2p complex (YOL020W_misfold_ERAD_sec_Kar2p_complex)
   15 H2O + 15 ATP + YOL020W → 15 H+ + 15 phosphate + 15 ADP + YOL020W_misf  (endoplasmic reticulum)

9026. YOL020W_ERAD2B
   YOL020W_misf → YOL020W_misf_G1  (endoplasmic reticulum)

9027. YOL020W_ER no real function3 (YOL020W_ERAD3B)
   YOL020W_misf_G1 → YOL020W_misf_G2  (endoplasmic reticulum)

9028. YOL020W_ER no real function4 (YOL020W_ERAD4B)
   YOL020W_misf_G2 → YOL020W_misf_G3  (endoplasmic reticulum)

9029. YOL020W_GPImisfoldII (YOL020W_ERAD5B)
   YOL020W_misf_G3 → YOL020W_misf_G4  (endoplasmic reticulum)

9030. YOL020W_Survaliancecplx formation of misfoled protein_Yos9p_Hrd3p_Hrd1p_Usa1p_Der1p (YOL020W_ERADL_sec_Cue1p_Ubc6p_Ubc7p_Yos9p_Hrd1p_Hrd3p_Der1p_Usa1p_complex)
   YOL020W_misf_G4 → YOL020W_misf_G5  (endoplasmic reticulum)

9031. YOL020W_cycle_accumulation
   YOL020W_misf → YOL020W_misf2  (endoplasmic reticulum)

9032. YOL020W cycle accumulation sec acc kar2p complex (YOL020W_cycle_accumulation_sec_acc_Kar2p_complex)
   150 H2O + 150 ATP + YOL020W_misf2 → 150 H+ + 150 phosphate + 150 ADP + YOL020W_misfolding_acc  (endoplasmic reticulum)

9033. YOL020W ERAD sec Dsk2p Rad23p Uba1p complex (YOL020W_ERAD7C_sec_Dsk2p_Rad23p_Uba1p_complex)
   YOL020W_misf_G6 → YOL020W_misfolding  (cytoplasm)

9034. YOL020W_degradation_misfolding_c
   YOL020W_misfolding → YOL020W_subunit  (cytoplasm)

9035. r_YOL020W_subunit_degradation
   769 H2O + 769 ATP + YOL020W_subunit → 769 H+ + 769 phosphate + 21 L-glutamate + 12 L-methionine + 41 L-alanine + 15 L-glutamine + 769 ADP + 21 L-aspartate + 53 L-glycine + 19 L-arginine + 21 L-asparagine + 55 L-serine + 14 L-cysteine + 14 L-histidine + 61 L-isoleucine + 19 L-proline + 21 L-threonine + 17 L-tryptophan + 16 L-tyrosine + 57 L-leucine + 30 L-lysine + 41 L-phenylalanine + 45 L-valine  (cytoplasm)

9036. YOL020W_COPII_TransM_ERGL1B_sec_Sec12p_Sar1p_Sec23p_Sec24p_Bet1p_Bos1p_complex Pre budding complex forming for soluble proteins (YOL020W_COPII_TransM_ERGL1B_sec_Sec12p_Sar1p_Sec23p_Sec24p_Bet1p_Bos1p_complex)
   H2O + GTP + YOL020W → H+ + phosphate + GDP + YOL020W_COP_coated  (endoplasmic reticulum)

9037. YOL020W Mature (YOL020W_Mature)
   YOL020W → YOL020W_mature  (Golgi)

9038. YOL033W folding into m (YOL033W_folding_m)
   YOL033W_peptide → YOL033W_folding  (mitochondrion)

9039. YOL033W Misfolding (YOL033W_misfold_m)
   YOL033W_folding → YOL033W_misfolding  (mitochondrion)

9040. YOL033W Misfolding (YOL033W_degradation_misfolding_m)
   YOL033W_misfolding → YOL033W_subunit  (mitochondrion)

9041. YOL052C folding into n (YOL052C_folding_n)
   YOL052C_peptide → YOL052C_folding  (nucleus)

9042. YOL052C Misfolding (YOL052C_misfold_n)
   YOL052C_folding → YOL052C_misfolding  (nucleus)

9043. YOL052C Misfolding (YOL052C_degradation_misfolding_n)
   YOL052C_misfolding → YOL052C_subunit  (nucleus)

9044. YOL065C ERAD misfold sec Kar2p complex (YOL065C_misfold_ERAD_sec_Kar2p_complex)
   10 H2O + 10 ATP + YOL065C → 10 H+ + 10 phosphate + 10 ADP + YOL065C_misf  (endoplasmic reticulum)

9045. YOL065C_ERAD2B
   YOL065C_misf → YOL065C_misf_G1  (endoplasmic reticulum)

9046. YOL065C_ER no real function3 (YOL065C_ERAD3B)
   YOL065C_misf_G1 → YOL065C_misf_G2  (endoplasmic reticulum)

9047. YOL065C_ER no real function4 (YOL065C_ERAD4B)
   YOL065C_misf_G2 → YOL065C_misf_G3  (endoplasmic reticulum)

9048. YOL065C_GPImisfoldII (YOL065C_ERAD5B)
   YOL065C_misf_G3 → YOL065C_misf_G4  (endoplasmic reticulum)

9049. YOL065C_Survaliancecplx formation of misfoled protein_Yos9p_Hrd3p_Hrd1p_Usa1p_Der1p (YOL065C_ERADL_sec_Cue1p_Ubc6p_Ubc7p_Yos9p_Hrd1p_Hrd3p_Der1p_Usa1p_complex)
   YOL065C_misf_G4 → YOL065C_misf_G5  (endoplasmic reticulum)

9050. YOL065C_cycle_accumulation
   YOL065C_misf → YOL065C_misf2  (endoplasmic reticulum)

9051. YOL065C cycle accumulation sec acc kar2p complex (YOL065C_cycle_accumulation_sec_acc_Kar2p_complex)
   100 H2O + 100 ATP + YOL065C_misf2 → 100 H+ + 100 phosphate + 100 ADP + YOL065C_misfolding_acc  (endoplasmic reticulum)

9052. YOL065C ERAD sec Dsk2p Rad23p Uba1p complex (YOL065C_ERAD7C_sec_Dsk2p_Rad23p_Uba1p_complex)
   YOL065C_misf_G6 → YOL065C_misfolding  (cytoplasm)

9053. YOL065C_degradation_misfolding_c
   YOL065C_misfolding → YOL065C_subunit  (cytoplasm)

9054. r_YOL065C_subunit_degradation
   499 H2O + 499 ATP + YOL065C_subunit → 499 H+ + 499 phosphate + 22 L-glutamate + 4 L-methionine + 13 L-alanine + 13 L-glutamine + 499 ADP + 18 L-aspartate + 25 L-glycine + 17 L-arginine + 27 L-asparagine + 26 L-serine + 9 L-cysteine + 8 L-histidine + 22 L-isoleucine + 16 L-proline + 28 L-threonine + 8 L-tryptophan + 17 L-tyrosine + 45 L-leucine + 24 L-lysine + 18 L-phenylalanine + 25 L-valine  (cytoplasm)

9055. YOL065C_s_COPII_normal_ERGL1A_sec_Sec12p_Sar1p_Sec23p_Sec24p_Erv29p_Bet1p_Bos1p_complex Pre budding complex forming for soluble proteins (YOL065C_COPII_normal_ERGL1A_sec_Sec12p_Sar1p_Sec23p_Sec24p_Erv29p_Bet1p_Bos1p_complex)
   H2O + GTP + YOL065C → H+ + phosphate + GDP + YOL065C_COP_coated  (endoplasmic reticulum)

9056. YOL065C Mature (YOL065C_Mature)
   YOL065C → YOL065C_mature  (Golgi)

9057. YOL068C folding into n (YOL068C_folding_n)
   YOL068C_peptide → YOL068C_folding  (nucleus)

9058. YOL068C Misfolding (YOL068C_misfold_n)
   YOL068C_folding → YOL068C_misfolding  (nucleus)

9059. YOL068C Misfolding (YOL068C_degradation_misfolding_n)
   YOL068C_misfolding → YOL068C_subunit  (nucleus)

9060. YOL075C_degradation_misfolding_c
   YOL075C_misfolding → YOL075C_subunit  (cytoplasm)

9061. r_YOL075C_subunit_degradation
   1682 H2O + 1682 ATP + YOL075C_subunit → 1682 H+ + 1682 phosphate + 69 L-glutamate + 37 L-methionine + 76 L-alanine + 42 L-glutamine + 1682 ADP + 60 L-aspartate + 80 L-glycine + 55 L-arginine + 64 L-asparagine + 110 L-serine + 27 L-cysteine + 23 L-histidine + 95 L-isoleucine + 43 L-proline + 86 L-threonine + 11 L-tryptophan + 49 L-tyrosine + 143 L-leucine + 69 L-lysine + 75 L-phenylalanine + 81 L-valine  (cytoplasm)

9062. YOL075C M8 GLNG Golgi N linked glycosylation I sec Och1p complex (YOL075C_GLNG_Golgi_N_linked_glycosylation_I_sec_Och1p_complex)
   9 GDP-alpha-D-mannose + YOL075C_M8 → 9 GDP + YOL075C_M8_GNG_G1  (Golgi)

9063. YOL075C M8 GLNG Golgi N linked glycosylation II sec MPOLI complex (YOL075C_GLNG_Golgi_N_linked_glycosylation_II_sec_MPOLI_complex)
   81 GDP-alpha-D-mannose + YOL075C_M8_GNG_G1 → 81 GDP + YOL075C_M8_GNG_G2  (Golgi)

9064. YOL075C M8 GLNG Golgi N linked glycosylation III sec MPoLII complex (YOL075C_GLNG_Golgi_N_linked_glycosylation_III_sec_MPoLII_complex)
   270 GDP-alpha-D-mannose + YOL075C_M8_GNG_G2 → 270 GDP + YOL075C_M8_GNG_G3  (Golgi)

9065. YOL075C M8 GLNG Golgi N linked glycosylation II sec Mnn1p Mnn2p Mnn5p complex (YOL075C_GLNG_Golgi_N_linked_glycosylation_II_sec_Mnn1p_Mnn2p_Mnn5p_complex)
   9 GDP-alpha-D-mannose + YOL075C_M8_GNG_G3 → 9 GDP + YOL075C_M8_GNG_G4  (Golgi)

9066. YOL075C_M8_GNG_G4 Mature (YOL075C_Mature)
   YOL075C_M8_GNG_G4 → YOL075C_M8_GNG_G4_mature  (Golgi)

9067. YOL077W_A folding into m (YOL077W_A_folding_m)
   YOL077W_A_peptide → YOL077W_A_folding  (mitochondrion)

9068. YOL077W_A Misfolding (YOL077W_A_misfold_m)
   YOL077W_A_folding → YOL077W_A_misfolding  (mitochondrion)

9069. YOL077W_A Misfolding (YOL077W_A_degradation_misfolding_m)
   YOL077W_A_misfolding → YOL077W_A_subunit  (mitochondrion)

9070. YOL092W_degradation_misfolding_c
   YOL092W_misfolding → YOL092W_subunit  (cytoplasm)

9071. r_YOL092W_subunit_degradation
   400 H2O + 400 ATP + YOL092W_subunit → 400 H+ + 400 phosphate + 12 L-glutamate + 9 L-methionine + 14 L-alanine + 13 L-glutamine + 400 ADP + 14 L-aspartate + 17 L-glycine + 8 L-arginine + 21 L-asparagine + 27 L-serine + 5 L-cysteine + 3 L-histidine + 30 L-isoleucine + 16 L-proline + 8 L-threonine + 7 L-tryptophan + 12 L-tyrosine + 38 L-leucine + 9 L-lysine + 22 L-phenylalanine + 24 L-valine  (cytoplasm)

9072. YOL092W M8 GLNG Golgi N linked glycosylation I sec Och1p complex (YOL092W_GLNG_Golgi_N_linked_glycosylation_I_sec_Och1p_complex)
   3 GDP-alpha-D-mannose + YOL092W_M8 → 3 GDP + YOL092W_M8_GNG_G1  (Golgi)

9073. YOL092W M8 GLNG Golgi N linked glycosylation II sec MPOLI complex (YOL092W_GLNG_Golgi_N_linked_glycosylation_II_sec_MPOLI_complex)
   27 GDP-alpha-D-mannose + YOL092W_M8_GNG_G1 → 27 GDP + YOL092W_M8_GNG_G2  (Golgi)

9074. YOL092W M8 GLNG Golgi N linked glycosylation III sec MPoLII complex (YOL092W_GLNG_Golgi_N_linked_glycosylation_III_sec_MPoLII_complex)
   90 GDP-alpha-D-mannose + YOL092W_M8_GNG_G2 → 90 GDP + YOL092W_M8_GNG_G3  (Golgi)

9075. YOL092W M8 GLNG Golgi N linked glycosylation II sec Mnn1p Mnn2p Mnn5p complex (YOL092W_GLNG_Golgi_N_linked_glycosylation_II_sec_Mnn1p_Mnn2p_Mnn5p_complex)
   3 GDP-alpha-D-mannose + YOL092W_M8_GNG_G3 → 3 GDP + YOL092W_M8_GNG_G4  (Golgi)

9076. YOL092W_M8_GNG_G4 Mature (YOL092W_Mature)
   YOL092W_M8_GNG_G4 → YOL092W_M8_GNG_G4_mature  (Golgi)

9077. YOL096C folding into m (YOL096C_folding_m)
   YOL096C_peptide → YOL096C_folding  (mitochondrion)

9078. YOL096C Misfolding (YOL096C_misfold_m)
   YOL096C_folding → YOL096C_misfolding  (mitochondrion)

9079. YOL096C Misfolding (YOL096C_degradation_misfolding_m)
   YOL096C_misfolding → YOL096C_subunit  (mitochondrion)

9080. YOL103W_degradation_misfolding_c
   YOL103W_misfolding → YOL103W_subunit  (cytoplasm)

9081. r_YOL103W_subunit_degradation
   791 H2O + 791 ATP + YOL103W_subunit → 791 H+ + 791 phosphate + 25 L-glutamate + 16 L-methionine + 45 L-alanine + 23 L-glutamine + 791 ADP + 22 L-aspartate + 52 L-glycine + 20 L-arginine + 24 L-asparagine + 55 L-serine + 10 L-cysteine + 10 L-histidine + 57 L-isoleucine + 20 L-proline + 43 L-threonine + 9 L-tryptophan + 15 L-tyrosine + 52 L-leucine + 32 L-lysine + 42 L-phenylalanine + 38 L-valine  (cytoplasm)

9082. YOL103W M8 GLNG Golgi N linked glycosylation I sec Och1p complex (YOL103W_GLNG_Golgi_N_linked_glycosylation_I_sec_Och1p_complex)
   GDP-alpha-D-mannose + YOL103W_M8 → GDP + YOL103W_M8_GNG_G1  (Golgi)

9083. YOL103W M8 GLNG Golgi N linked glycosylation II sec MPOLI complex (YOL103W_GLNG_Golgi_N_linked_glycosylation_II_sec_MPOLI_complex)
   9 GDP-alpha-D-mannose + YOL103W_M8_GNG_G1 → 9 GDP + YOL103W_M8_GNG_G2  (Golgi)

9084. YOL103W M8 GLNG Golgi N linked glycosylation III sec MPoLII complex (YOL103W_GLNG_Golgi_N_linked_glycosylation_III_sec_MPoLII_complex)
   30 GDP-alpha-D-mannose + YOL103W_M8_GNG_G2 → 30 GDP + YOL103W_M8_GNG_G3  (Golgi)

9085. YOL103W M8 GLNG Golgi N linked glycosylation II sec Mnn1p Mnn2p Mnn5p complex (YOL103W_GLNG_Golgi_N_linked_glycosylation_II_sec_Mnn1p_Mnn2p_Mnn5p_complex)
   GDP-alpha-D-mannose + YOL103W_M8_GNG_G3 → GDP + YOL103W_M8_GNG_G4  (Golgi)

9086. YOL103W_M8_GNG_G4 Mature (YOL103W_Mature)
   YOL103W_M8_GNG_G4 → YOL103W_M8_GNG_G4_mature  (Golgi)

9087. YOL122C ERAD misfold sec Kar2p complex (YOL122C_misfold_ERAD_sec_Kar2p_complex)
   14 H2O + 14 ATP + YOL122C → 14 H+ + 14 phosphate + 14 ADP + YOL122C_misf  (endoplasmic reticulum)

9088. YOL122C_ERAD2B
   YOL122C_misf → YOL122C_misf_G1  (endoplasmic reticulum)

9089. YOL122C_ER no real function3 (YOL122C_ERAD3B)
   YOL122C_misf_G1 → YOL122C_misf_G2  (endoplasmic reticulum)

9090. YOL122C_ER no real function4 (YOL122C_ERAD4B)
   YOL122C_misf_G2 → YOL122C_misf_G3  (endoplasmic reticulum)

9091. YOL122C_GPImisfoldII (YOL122C_ERAD5B)
   YOL122C_misf_G3 → YOL122C_misf_G4  (endoplasmic reticulum)

9092. YOL122C_Survaliancecplx formation of misfoled protein_Yos9p_Hrd3p_Hrd1p_Usa1p_Der1p (YOL122C_ERADL_sec_Cue1p_Ubc6p_Ubc7p_Yos9p_Hrd1p_Hrd3p_Der1p_Usa1p_complex)
   YOL122C_misf_G4 → YOL122C_misf_G5  (endoplasmic reticulum)

9093. YOL122C_cycle_accumulation
   YOL122C_misf → YOL122C_misf2  (endoplasmic reticulum)

9094. YOL122C cycle accumulation sec acc kar2p complex (YOL122C_cycle_accumulation_sec_acc_Kar2p_complex)
   140 H2O + 140 ATP + YOL122C_misf2 → 140 H+ + 140 phosphate + 140 ADP + YOL122C_misfolding_acc  (endoplasmic reticulum)

9095. YOL122C ERAD sec Dsk2p Rad23p Uba1p complex (YOL122C_ERAD7C_sec_Dsk2p_Rad23p_Uba1p_complex)
   YOL122C_misf_G6 → YOL122C_misfolding  (cytoplasm)

9096. YOL122C_degradation_misfolding_c
   YOL122C_misfolding → YOL122C_subunit  (cytoplasm)

9097. r_YOL122C_subunit_degradation
   747 H2O + 747 ATP + YOL122C_subunit → 747 H+ + 747 phosphate + 30 L-glutamate + 16 L-methionine + 50 L-alanine + 15 L-glutamine + 747 ADP + 22 L-aspartate + 31 L-glycine + 21 L-arginine + 25 L-asparagine + 50 L-serine + 15 L-cysteine + 11 L-histidine + 55 L-isoleucine + 19 L-proline + 29 L-threonine + 6 L-tryptophan + 18 L-tyrosine + 55 L-leucine + 26 L-lysine + 28 L-phenylalanine + 54 L-valine  (cytoplasm)

9098. YOL122C_COPII_TransM_ERGL1B_sec_Sec12p_Sar1p_Sec23p_Sec24p_Bet1p_Bos1p_complex Pre budding complex forming for soluble proteins (YOL122C_COPII_TransM_ERGL1B_sec_Sec12p_Sar1p_Sec23p_Sec24p_Bet1p_Bos1p_complex)
   H2O + GTP + YOL122C → H+ + phosphate + GDP + YOL122C_COP_coated  (endoplasmic reticulum)

9099. YOL122C Mature (YOL122C_Mature)
   YOL122C → YOL122C_mature  (Golgi)

9100. YOL130W ERAD misfold sec Kar2p complex (YOL130W_misfold_ERAD_sec_Kar2p_complex)
   22 H2O + 22 ATP + YOL130W → 22 H+ + 22 phosphate + 22 ADP + YOL130W_misf  (endoplasmic reticulum)

9101. YOL130W_ERAD2B
   YOL130W_misf → YOL130W_misf_G1  (endoplasmic reticulum)

9102. YOL130W_ER no real function3 (YOL130W_ERAD3B)
   YOL130W_misf_G1 → YOL130W_misf_G2  (endoplasmic reticulum)

9103. YOL130W_ER no real function4 (YOL130W_ERAD4B)
   YOL130W_misf_G2 → YOL130W_misf_G3  (endoplasmic reticulum)

9104. YOL130W_GPImisfoldII (YOL130W_ERAD5B)
   YOL130W_misf_G3 → YOL130W_misf_G4  (endoplasmic reticulum)

9105. YOL130W_Survaliancecplx formation of misfoled protein_Yos9p_Hrd3p_Hrd1p_Usa1p_Der1p (YOL130W_ERADL_sec_Cue1p_Ubc6p_Ubc7p_Yos9p_Hrd1p_Hrd3p_Der1p_Usa1p_complex)
   YOL130W_misf_G4 → YOL130W_misf_G5  (endoplasmic reticulum)

9106. YOL130W_cycle_accumulation
   YOL130W_misf → YOL130W_misf2  (endoplasmic reticulum)

9107. YOL130W cycle accumulation sec acc kar2p complex (YOL130W_cycle_accumulation_sec_acc_Kar2p_complex)
   220 H2O + 220 ATP + YOL130W_misf2 → 220 H+ + 220 phosphate + 220 ADP + YOL130W_misfolding_acc  (endoplasmic reticulum)

9108. YOL130W ERAD sec Dsk2p Rad23p Uba1p complex (YOL130W_ERAD7C_sec_Dsk2p_Rad23p_Uba1p_complex)
   YOL130W_misf_G6 → YOL130W_misfolding  (cytoplasm)

9109. YOL130W_degradation_misfolding_c
   YOL130W_misfolding → YOL130W_subunit  (cytoplasm)

9110. r_YOL130W_subunit_degradation
   1116 H2O + 1116 ATP + YOL130W_subunit → 1116 H+ + 1116 phosphate + 56 L-glutamate + 23 L-methionine + 56 L-alanine + 33 L-glutamine + 1116 ADP + 50 L-aspartate + 37 L-glycine + 46 L-arginine + 47 L-asparagine + 110 L-serine + 11 L-cysteine + 25 L-histidine + 43 L-isoleucine + 46 L-proline + 53 L-threonine + 7 L-tryptophan + 24 L-tyrosine + 60 L-leucine + 50 L-lysine + 34 L-phenylalanine + 49 L-valine  (cytoplasm)

9111. YOL130W_COPII_TransM_ERGL1B_sec_Sec12p_Sar1p_Sec23p_Sec24p_Bet1p_Bos1p_complex Pre budding complex forming for soluble proteins (YOL130W_COPII_TransM_ERGL1B_sec_Sec12p_Sar1p_Sec23p_Sec24p_Bet1p_Bos1p_complex)
   H2O + GTP + YOL130W → H+ + phosphate + GDP + YOL130W_COP_coated  (endoplasmic reticulum)

9112. YOL130W Mature (YOL130W_Mature)
   YOL130W → YOL130W_mature  (Golgi)

9113. YOL140W folding into m (YOL140W_folding_m)
   YOL140W_peptide → YOL140W_folding  (mitochondrion)

9114. YOL140W Misfolding (YOL140W_misfold_m)
   YOL140W_folding → YOL140W_misfolding  (mitochondrion)

9115. YOL140W Misfolding (YOL140W_degradation_misfolding_m)
   YOL140W_misfolding → YOL140W_subunit  (mitochondrion)

9116. YOL143C folding into n (YOL143C_folding_n)
   YOL143C_peptide → YOL143C_folding  (nucleus)

9117. YOL143C Misfolding (YOL143C_misfold_n)
   YOL143C_folding → YOL143C_misfolding  (nucleus)

9118. YOL143C Misfolding (YOL143C_degradation_misfolding_n)
   YOL143C_misfolding → YOL143C_subunit  (nucleus)

9119. YOL152W ERAD misfold sec Kar2p complex (YOL152W_misfold_ERAD_sec_Kar2p_complex)
   16 H2O + 16 ATP + YOL152W → 16 H+ + 16 phosphate + 16 ADP + YOL152W_misf  (endoplasmic reticulum)

9120. YOL152W_ERAD2B
   YOL152W_misf → YOL152W_misf_G1  (endoplasmic reticulum)

9121. YOL152W_ER no real function3 (YOL152W_ERAD3B)
   YOL152W_misf_G1 → YOL152W_misf_G2  (endoplasmic reticulum)

9122. YOL152W_ER no real function4 (YOL152W_ERAD4B)
   YOL152W_misf_G2 → YOL152W_misf_G3  (endoplasmic reticulum)

9123. YOL152W_GPImisfoldII (YOL152W_ERAD5B)
   YOL152W_misf_G3 → YOL152W_misf_G4  (endoplasmic reticulum)

9124. YOL152W_Survaliancecplx formation of misfoled protein_Yos9p_Hrd3p_Hrd1p_Usa1p_Der1p (YOL152W_ERADL_sec_Cue1p_Ubc6p_Ubc7p_Yos9p_Hrd1p_Hrd3p_Der1p_Usa1p_complex)
   YOL152W_misf_G4 → YOL152W_misf_G5  (endoplasmic reticulum)

9125. YOL152W_cycle_accumulation
   YOL152W_misf → YOL152W_misf2  (endoplasmic reticulum)

9126. YOL152W cycle accumulation sec acc kar2p complex (YOL152W_cycle_accumulation_sec_acc_Kar2p_complex)
   160 H2O + 160 ATP + YOL152W_misf2 → 160 H+ + 160 phosphate + 160 ADP + YOL152W_misfolding_acc  (endoplasmic reticulum)

9127. YOL152W ERAD sec Dsk2p Rad23p Uba1p complex (YOL152W_ERAD7C_sec_Dsk2p_Rad23p_Uba1p_complex)
   YOL152W_misf_G6 → YOL152W_misfolding  (cytoplasm)

9128. YOL152W_degradation_misfolding_c
   YOL152W_misfolding → YOL152W_subunit  (cytoplasm)

9129. r_YOL152W_subunit_degradation
   806 H2O + 806 ATP + YOL152W_subunit → 806 H+ + 806 phosphate + 27 L-glutamate + 14 L-methionine + 29 L-alanine + 18 L-glutamine + 806 ADP + 25 L-aspartate + 38 L-glycine + 30 L-arginine + 23 L-asparagine + 54 L-serine + 13 L-cysteine + 16 L-histidine + 56 L-isoleucine + 29 L-proline + 28 L-threonine + 11 L-tryptophan + 34 L-tyrosine + 59 L-leucine + 33 L-lysine + 40 L-phenylalanine + 44 L-valine  (cytoplasm)

9130. YOL152W_COPII_TransM_ERGL1B_sec_Sec12p_Sar1p_Sec23p_Sec24p_Bet1p_Bos1p_complex Pre budding complex forming for soluble proteins (YOL152W_COPII_TransM_ERGL1B_sec_Sec12p_Sar1p_Sec23p_Sec24p_Bet1p_Bos1p_complex)
   H2O + GTP + YOL152W → H+ + phosphate + GDP + YOL152W_COP_coated  (endoplasmic reticulum)

9131. YOL152W Mature (YOL152W_Mature)
   YOL152W → YOL152W_mature  (Golgi)

9132. YOL156W_degradation_misfolding_c
   YOL156W_misfolding → YOL156W_subunit  (cytoplasm)

9133. r_YOL156W_subunit_degradation
   737 H2O + 737 ATP + YOL156W_subunit → 737 H+ + 737 phosphate + 19 L-glutamate + 19 L-methionine + 38 L-alanine + 15 L-glutamine + 737 ADP + 19 L-aspartate + 54 L-glycine + 20 L-arginine + 24 L-asparagine + 47 L-serine + 10 L-cysteine + 5 L-histidine + 46 L-isoleucine + 18 L-proline + 40 L-threonine + 13 L-tryptophan + 25 L-tyrosine + 45 L-leucine + 25 L-lysine + 42 L-phenylalanine + 44 L-valine  (cytoplasm)

9134. YOL156W M8 GLNG Golgi N linked glycosylation I sec Och1p complex (YOL156W_GLNG_Golgi_N_linked_glycosylation_I_sec_Och1p_complex)
   2 GDP-alpha-D-mannose + YOL156W_M8 → 2 GDP + YOL156W_M8_GNG_G1  (Golgi)

9135. YOL156W M8 GLNG Golgi N linked glycosylation II sec MPOLI complex (YOL156W_GLNG_Golgi_N_linked_glycosylation_II_sec_MPOLI_complex)
   18 GDP-alpha-D-mannose + YOL156W_M8_GNG_G1 → 18 GDP + YOL156W_M8_GNG_G2  (Golgi)

9136. YOL156W M8 GLNG Golgi N linked glycosylation III sec MPoLII complex (YOL156W_GLNG_Golgi_N_linked_glycosylation_III_sec_MPoLII_complex)
   60 GDP-alpha-D-mannose + YOL156W_M8_GNG_G2 → 60 GDP + YOL156W_M8_GNG_G3  (Golgi)

9137. YOL156W M8 GLNG Golgi N linked glycosylation II sec Mnn1p Mnn2p Mnn5p complex (YOL156W_GLNG_Golgi_N_linked_glycosylation_II_sec_Mnn1p_Mnn2p_Mnn5p_complex)
   2 GDP-alpha-D-mannose + YOL156W_M8_GNG_G3 → 2 GDP + YOL156W_M8_GNG_G4  (Golgi)

9138. YOL156W_M8_GNG_G4 Mature (YOL156W_Mature)
   YOL156W_M8_GNG_G4 → YOL156W_M8_GNG_G4_mature  (Golgi)

9139. YOR002W ERAD misfold sec Kar2p complex (YOR002W_misfold_ERAD_sec_Kar2p_complex)
   14 H2O + 14 ATP + YOR002W → 14 H+ + 14 phosphate + 14 ADP + YOR002W_misf  (endoplasmic reticulum)

9140. YOR002W_ERAD2B
   YOR002W_misf → YOR002W_misf_G1  (endoplasmic reticulum)

9141. YOR002W_ER no real function3 (YOR002W_ERAD3B)
   YOR002W_misf_G1 → YOR002W_misf_G2  (endoplasmic reticulum)

9142. YOR002W_ER no real function4 (YOR002W_ERAD4B)
   YOR002W_misf_G2 → YOR002W_misf_G3  (endoplasmic reticulum)

9143. YOR002W_GPImisfoldII (YOR002W_ERAD5B)
   YOR002W_misf_G3 → YOR002W_misf_G4  (endoplasmic reticulum)

9144. YOR002W sec Cue1p Ubc6p Ubc7p Hrd1p Hrd3p Der1p complex (YOR002W_ERADM_sec_Cue1p_Ubc6p_Ubc7p_Hrd1p_Hrd3p_Der1p_complex)
   YOR002W_misf_G4 → YOR002W_misf_G5  (endoplasmic reticulum)

9145. YOR002W_ERADM2_sec_Cue1p_Ubc6p_Ubc7p_Doa10p_complex
   YOR002W_misf_G4 → YOR002W_misf_G5  (endoplasmic reticulum)

9146. YOR002W_cycle_accumulation
   YOR002W_misf → YOR002W_misf2  (endoplasmic reticulum)

9147. YOR002W cycle accumulation sec acc kar2p complex (YOR002W_cycle_accumulation_sec_acc_Kar2p_complex)
   140 H2O + 140 ATP + YOR002W_misf2 → 140 H+ + 140 phosphate + 140 ADP + YOR002W_misfolding_acc  (endoplasmic reticulum)

9148. YOR002W ERAD sec Dsk2p Rad23p Uba1p complex (YOR002W_ERAD7C_sec_Dsk2p_Rad23p_Uba1p_complex)
   YOR002W_misf_G6 → YOR002W_misfolding  (cytoplasm)

9149. YOR002W_degradation_misfolding_c
   YOR002W_misfolding → YOR002W_subunit  (cytoplasm)

9150. r_YOR002W_subunit_degradation
   707 H2O + 707 ATP + YOR002W_subunit → 707 H+ + 707 phosphate + 11 L-glutamate + 14 L-methionine + 35 L-alanine + 16 L-glutamine + 707 ADP + 15 L-aspartate + 28 L-glycine + 17 L-arginine + 20 L-asparagine + 44 L-serine + 9 L-cysteine + 12 L-histidine + 45 L-isoleucine + 34 L-proline + 22 L-threonine + 16 L-tryptophan + 35 L-tyrosine + 73 L-leucine + 24 L-lysine + 49 L-phenylalanine + 26 L-valine  (cytoplasm)

9151. YOR002W_COPII_TransM_ERGL1B_sec_Sec12p_Sar1p_Sec23p_Sec24p_Bet1p_Bos1p_complex Pre budding complex forming for soluble proteins (YOR002W_COPII_TransM_ERGL1B_sec_Sec12p_Sar1p_Sec23p_Sec24p_Bet1p_Bos1p_complex)
   H2O + GTP + YOR002W → H+ + phosphate + GDP + YOR002W_COP_coated  (endoplasmic reticulum)

9152. YOR002W Mature (YOR002W_Mature)
   YOR002W → YOR002W_mature  (Golgi)

9153. YOR011W ERAD misfold sec Kar2p complex (YOR011W_misfold_ERAD_sec_Kar2p_complex)
   35 H2O + 35 ATP + YOR011W → 35 H+ + 35 phosphate + 35 ADP + YOR011W_misf  (endoplasmic reticulum)

9154. YOR011W_ERAD2B
   YOR011W_misf → YOR011W_misf_G1  (endoplasmic reticulum)

9155. YOR011W_ER no real function3 (YOR011W_ERAD3B)
   YOR011W_misf_G1 → YOR011W_misf_G2  (endoplasmic reticulum)

9156. YOR011W_ER no real function4 (YOR011W_ERAD4B)
   YOR011W_misf_G2 → YOR011W_misf_G3  (endoplasmic reticulum)

9157. YOR011W_GPImisfoldII (YOR011W_ERAD5B)
   YOR011W_misf_G3 → YOR011W_misf_G4  (endoplasmic reticulum)

9158. YOR011W_Survaliancecplx formation of misfoled protein_Yos9p_Hrd3p_Hrd1p_Usa1p_Der1p (YOR011W_ERADL_sec_Cue1p_Ubc6p_Ubc7p_Yos9p_Hrd1p_Hrd3p_Der1p_Usa1p_complex)
   YOR011W_misf_G4 → YOR011W_misf_G5  (endoplasmic reticulum)

9159. YOR011W_cycle_accumulation
   YOR011W_misf → YOR011W_misf2  (endoplasmic reticulum)

9160. YOR011W cycle accumulation sec acc kar2p complex (YOR011W_cycle_accumulation_sec_acc_Kar2p_complex)
   350 H2O + 350 ATP + YOR011W_misf2 → 350 H+ + 350 phosphate + 350 ADP + YOR011W_misfolding_acc  (endoplasmic reticulum)

9161. YOR011W ERAD sec Dsk2p Rad23p Uba1p complex (YOR011W_ERAD7C_sec_Dsk2p_Rad23p_Uba1p_complex)
   YOR011W_misf_G6 → YOR011W_misfolding  (cytoplasm)

9162. YOR011W_degradation_misfolding_c
   YOR011W_misfolding → YOR011W_subunit  (cytoplasm)

9163. r_YOR011W_subunit_degradation
   1812 H2O + 1812 ATP + YOR011W_subunit → 1812 H+ + 1812 phosphate + 59 L-glutamate + 28 L-methionine + 89 L-alanine + 53 L-glutamine + 1812 ADP + 70 L-aspartate + 77 L-glycine + 43 L-arginine + 70 L-asparagine + 125 L-serine + 26 L-cysteine + 26 L-histidine + 94 L-isoleucine + 48 L-proline + 86 L-threonine + 21 L-tryptophan + 67 L-tyrosine + 145 L-leucine + 83 L-lysine + 103 L-phenylalanine + 82 L-valine  (cytoplasm)

9164. YOR011W_COPII_TransM_ERGL1B_sec_Sec12p_Sar1p_Sec23p_Sec24p_Bet1p_Bos1p_complex Pre budding complex forming for soluble proteins (YOR011W_COPII_TransM_ERGL1B_sec_Sec12p_Sar1p_Sec23p_Sec24p_Bet1p_Bos1p_complex)
   H2O + GTP + YOR011W → H+ + phosphate + GDP + YOR011W_COP_coated  (endoplasmic reticulum)

9165. YOR011W Mature (YOR011W_Mature)
   YOR011W → YOR011W_mature  (Golgi)

9166. YOR040W folding into m (YOR040W_folding_m)
   YOR040W_peptide → YOR040W_folding  (mitochondrion)

9167. YOR040W Misfolding (YOR040W_misfold_m)
   YOR040W_folding → YOR040W_misfolding  (mitochondrion)

9168. YOR040W Misfolding (YOR040W_degradation_misfolding_m)
   YOR040W_misfolding → YOR040W_subunit  (mitochondrion)

9169. YOR065W folding into m (YOR065W_folding_m)
   YOR065W_peptide → YOR065W_folding  (mitochondrion)

9170. YOR065W Misfolding (YOR065W_misfold_m)
   YOR065W_folding → YOR065W_misfolding  (mitochondrion)

9171. YOR065W Misfolding (YOR065W_degradation_misfolding_m)
   YOR065W_misfolding → YOR065W_subunit  (mitochondrion)

9172. YOR067C ERAD misfold sec Kar2p complex (YOR067C_misfold_ERAD_sec_Kar2p_complex)
   14 H2O + 14 ATP + YOR067C → 14 H+ + 14 phosphate + 14 ADP + YOR067C_misf  (endoplasmic reticulum)

9173. YOR067C_ERAD2B
   YOR067C_misf → YOR067C_misf_G1  (endoplasmic reticulum)

9174. YOR067C_ER no real function3 (YOR067C_ERAD3B)
   YOR067C_misf_G1 → YOR067C_misf_G2  (endoplasmic reticulum)

9175. YOR067C_ER no real function4 (YOR067C_ERAD4B)
   YOR067C_misf_G2 → YOR067C_misf_G3  (endoplasmic reticulum)

9176. YOR067C_GPImisfoldII (YOR067C_ERAD5B)
   YOR067C_misf_G3 → YOR067C_misf_G4  (endoplasmic reticulum)

9177. YOR067C sec Cue1p Ubc6p Ubc7p Hrd1p Hrd3p Der1p complex (YOR067C_ERADM_sec_Cue1p_Ubc6p_Ubc7p_Hrd1p_Hrd3p_Der1p_complex)
   YOR067C_misf_G4 → YOR067C_misf_G5  (endoplasmic reticulum)

9178. YOR067C_ERADM2_sec_Cue1p_Ubc6p_Ubc7p_Doa10p_complex
   YOR067C_misf_G4 → YOR067C_misf_G5  (endoplasmic reticulum)

9179. YOR067C_cycle_accumulation
   YOR067C_misf → YOR067C_misf2  (endoplasmic reticulum)

9180. YOR067C cycle accumulation sec acc kar2p complex (YOR067C_cycle_accumulation_sec_acc_Kar2p_complex)
   140 H2O + 140 ATP + YOR067C_misf2 → 140 H+ + 140 phosphate + 140 ADP + YOR067C_misfolding_acc  (endoplasmic reticulum)

9181. YOR067C ERAD sec Dsk2p Rad23p Uba1p complex (YOR067C_ERAD7C_sec_Dsk2p_Rad23p_Uba1p_complex)
   YOR067C_misf_G6 → YOR067C_misfolding  (cytoplasm)

9182. YOR067C_degradation_misfolding_c
   YOR067C_misfolding → YOR067C_subunit  (cytoplasm)

9183. r_YOR067C_subunit_degradation
   750 H2O + 750 ATP + YOR067C_subunit → 750 H+ + 750 phosphate + 16 L-glutamate + 9 L-methionine + 32 L-alanine + 17 L-glutamine + 750 ADP + 19 L-aspartate + 21 L-glycine + 21 L-arginine + 19 L-asparagine + 37 L-serine + 8 L-cysteine + 10 L-histidine + 48 L-isoleucine + 26 L-proline + 31 L-threonine + 15 L-tryptophan + 29 L-tyrosine + 81 L-leucine + 38 L-lysine + 60 L-phenylalanine + 41 L-valine  (cytoplasm)

9184. YOR067C_COPII_TransM_ERGL1B_sec_Sec12p_Sar1p_Sec23p_Sec24p_Bet1p_Bos1p_complex Pre budding complex forming for soluble proteins (YOR067C_COPII_TransM_ERGL1B_sec_Sec12p_Sar1p_Sec23p_Sec24p_Bet1p_Bos1p_complex)
   H2O + GTP + YOR067C → H+ + phosphate + GDP + YOR067C_COP_coated  (endoplasmic reticulum)

9185. YOR067C Mature (YOR067C_Mature)
   YOR067C → YOR067C_mature  (Golgi)

9186. YOR071C ERAD misfold sec Kar2p complex (YOR071C_misfold_ERAD_sec_Kar2p_complex)
   15 H2O + 15 ATP + YOR071C → 15 H+ + 15 phosphate + 15 ADP + YOR071C_misf  (endoplasmic reticulum)

9187. YOR071C_ERAD2B
   YOR071C_misf → YOR071C_misf_G1  (endoplasmic reticulum)

9188. YOR071C_ER no real function3 (YOR071C_ERAD3B)
   YOR071C_misf_G1 → YOR071C_misf_G2  (endoplasmic reticulum)

9189. YOR071C_ER no real function4 (YOR071C_ERAD4B)
   YOR071C_misf_G2 → YOR071C_misf_G3  (endoplasmic reticulum)

9190. YOR071C_GPImisfoldII (YOR071C_ERAD5B)
   YOR071C_misf_G3 → YOR071C_misf_G4  (endoplasmic reticulum)

9191. YOR071C_Survaliancecplx formation of misfoled protein_Yos9p_Hrd3p_Hrd1p_Usa1p_Der1p (YOR071C_ERADL_sec_Cue1p_Ubc6p_Ubc7p_Yos9p_Hrd1p_Hrd3p_Der1p_Usa1p_complex)
   YOR071C_misf_G4 → YOR071C_misf_G5  (endoplasmic reticulum)

9192. YOR071C_cycle_accumulation
   YOR071C_misf → YOR071C_misf2  (endoplasmic reticulum)

9193. YOR071C cycle accumulation sec acc kar2p complex (YOR071C_cycle_accumulation_sec_acc_Kar2p_complex)
   150 H2O + 150 ATP + YOR071C_misf2 → 150 H+ + 150 phosphate + 150 ADP + YOR071C_misfolding_acc  (endoplasmic reticulum)

9194. YOR071C ERAD sec Dsk2p Rad23p Uba1p complex (YOR071C_ERAD7C_sec_Dsk2p_Rad23p_Uba1p_complex)
   YOR071C_misf_G6 → YOR071C_misfolding  (cytoplasm)

9195. YOR071C_degradation_misfolding_c
   YOR071C_misfolding → YOR071C_subunit  (cytoplasm)

9196. r_YOR071C_subunit_degradation
   777 H2O + 777 ATP + YOR071C_subunit → 777 H+ + 777 phosphate + 19 L-glutamate + 22 L-methionine + 41 L-alanine + 11 L-glutamine + 777 ADP + 19 L-aspartate + 45 L-glycine + 15 L-arginine + 29 L-asparagine + 61 L-serine + 15 L-cysteine + 11 L-histidine + 46 L-isoleucine + 21 L-proline + 40 L-threonine + 20 L-tryptophan + 32 L-tyrosine + 45 L-leucine + 25 L-lysine + 46 L-phenylalanine + 36 L-valine  (cytoplasm)

9197. YOR071C_COPII_TransM_ERGL1B_sec_Sec12p_Sar1p_Sec23p_Sec24p_Bet1p_Bos1p_complex Pre budding complex forming for soluble proteins (YOR071C_COPII_TransM_ERGL1B_sec_Sec12p_Sar1p_Sec23p_Sec24p_Bet1p_Bos1p_complex)
   H2O + GTP + YOR071C → H+ + phosphate + GDP + YOR071C_COP_coated  (endoplasmic reticulum)

9198. YOR071C Mature (YOR071C_Mature)
   YOR071C → YOR071C_mature  (Golgi)

9199. YOR074C folding into n (YOR074C_folding_n)
   YOR074C_peptide → YOR074C_folding  (nucleus)

9200. YOR074C Misfolding (YOR074C_misfold_n)
   YOR074C_folding → YOR074C_misfolding  (nucleus)

9201. YOR074C Misfolding (YOR074C_degradation_misfolding_n)
   YOR074C_misfolding → YOR074C_subunit  (nucleus)

9202. YOR081C_degradation_misfolding_c
   YOR081C_misfolding → YOR081C_subunit  (cytoplasm)

9203. r_YOR081C_subunit_degradation
   973 H2O + 973 ATP + YOR081C_subunit → 973 H+ + 973 phosphate + 30 L-glutamate + 23 L-methionine + 34 L-alanine + 34 L-glutamine + 973 ADP + 33 L-aspartate + 30 L-glycine + 29 L-arginine + 57 L-asparagine + 86 L-serine + 7 L-cysteine + 21 L-histidine + 51 L-isoleucine + 39 L-proline + 48 L-threonine + 8 L-tryptophan + 19 L-tyrosine + 85 L-leucine + 48 L-lysine + 42 L-phenylalanine + 26 L-valine  (cytoplasm)

9204. YOR081C M8 GLNG Golgi N linked glycosylation I sec Och1p complex (YOR081C_GLNG_Golgi_N_linked_glycosylation_I_sec_Och1p_complex)
   10 GDP-alpha-D-mannose + YOR081C_M8 → 10 GDP + YOR081C_M8_GNG_G1  (Golgi)

9205. YOR081C M8 GLNG Golgi N linked glycosylation II sec MPOLI complex (YOR081C_GLNG_Golgi_N_linked_glycosylation_II_sec_MPOLI_complex)
   90 GDP-alpha-D-mannose + YOR081C_M8_GNG_G1 → 90 GDP + YOR081C_M8_GNG_G2  (Golgi)

9206. YOR081C M8 GLNG Golgi N linked glycosylation III sec MPoLII complex (YOR081C_GLNG_Golgi_N_linked_glycosylation_III_sec_MPoLII_complex)
   300 GDP-alpha-D-mannose + YOR081C_M8_GNG_G2 → 300 GDP + YOR081C_M8_GNG_G3  (Golgi)

9207. YOR081C M8 GLNG Golgi N linked glycosylation II sec Mnn1p Mnn2p Mnn5p complex (YOR081C_GLNG_Golgi_N_linked_glycosylation_II_sec_Mnn1p_Mnn2p_Mnn5p_complex)
   10 GDP-alpha-D-mannose + YOR081C_M8_GNG_G3 → 10 GDP + YOR081C_M8_GNG_G4  (Golgi)

9208. YOR081C_M8_GNG_G4 Mature (YOR081C_Mature)
   YOR081C_M8_GNG_G4 → YOR081C_M8_GNG_G4_mature  (Golgi)

9209. YOR095C folding into n (YOR095C_folding_n)
   YOR095C_peptide → YOR095C_folding  (nucleus)

9210. YOR095C Misfolding (YOR095C_misfold_n)
   YOR095C_folding → YOR095C_misfolding  (nucleus)

9211. YOR095C Misfolding (YOR095C_degradation_misfolding_n)
   YOR095C_misfolding → YOR095C_subunit  (nucleus)

9212. YOR099W_degradation_misfolding_c
   YOR099W_misfolding → YOR099W_subunit  (cytoplasm)

9213. r_YOR099W_subunit_degradation
   483 H2O + 483 ATP + YOR099W_subunit → 483 H+ + 483 phosphate + 25 L-glutamate + 7 L-methionine + 22 L-alanine + 4 L-glutamine + 483 ADP + 28 L-aspartate + 19 L-glycine + 17 L-arginine + 14 L-asparagine + 30 L-serine + 7 L-cysteine + 15 L-histidine + 20 L-isoleucine + 17 L-proline + 17 L-threonine + 11 L-tryptophan + 26 L-tyrosine + 21 L-leucine + 26 L-lysine + 28 L-phenylalanine + 19 L-valine  (cytoplasm)

9214. YOR099W M8 GLNG Golgi N linked glycosylation I sec Och1p complex (YOR099W_GLNG_Golgi_N_linked_glycosylation_I_sec_Och1p_complex)
   GDP-alpha-D-mannose + YOR099W_M8 → GDP + YOR099W_M8_GNG_G1  (Golgi)

9215. YOR099W M8 GLNG Golgi N linked glycosylation II sec MPOLI complex (YOR099W_GLNG_Golgi_N_linked_glycosylation_II_sec_MPOLI_complex)
   9 GDP-alpha-D-mannose + YOR099W_M8_GNG_G1 → 9 GDP + YOR099W_M8_GNG_G2  (Golgi)

9216. YOR099W M8 GLNG Golgi N linked glycosylation III sec MPoLII complex (YOR099W_GLNG_Golgi_N_linked_glycosylation_III_sec_MPoLII_complex)
   30 GDP-alpha-D-mannose + YOR099W_M8_GNG_G2 → 30 GDP + YOR099W_M8_GNG_G3  (Golgi)

9217. YOR099W M8 GLNG Golgi N linked glycosylation II sec Mnn1p Mnn2p Mnn5p complex (YOR099W_GLNG_Golgi_N_linked_glycosylation_II_sec_Mnn1p_Mnn2p_Mnn5p_complex)
   GDP-alpha-D-mannose + YOR099W_M8_GNG_G3 → GDP + YOR099W_M8_GNG_G4  (Golgi)

9218. YOR099W_M8_GNG_G4 Mature (YOR099W_Mature)
   YOR099W_M8_GNG_G4 → YOR099W_M8_GNG_G4_mature  (Golgi)

9219. YOR100C folding into m (YOR100C_folding_m)
   YOR100C_peptide → YOR100C_folding  (mitochondrion)

9220. YOR100C Misfolding (YOR100C_misfold_m)
   YOR100C_folding → YOR100C_misfolding  (mitochondrion)

9221. YOR100C Misfolding (YOR100C_degradation_misfolding_m)
   YOR100C_misfolding → YOR100C_subunit  (mitochondrion)

9222. YOR108W folding into m (YOR108W_folding_m)
   YOR108W_peptide → YOR108W_folding  (mitochondrion)

9223. YOR108W Misfolding (YOR108W_misfold_m)
   YOR108W_folding → YOR108W_misfolding  (mitochondrion)

9224. YOR108W Misfolding (YOR108W_degradation_misfolding_m)
   YOR108W_misfolding → YOR108W_subunit  (mitochondrion)

9225. YOR125C folding into m (YOR125C_folding_m)
   YOR125C_peptide → YOR125C_folding  (mitochondrion)

9226. YOR125C Misfolding (YOR125C_misfold_m)
   YOR125C_folding → YOR125C_misfolding  (mitochondrion)

9227. YOR125C Misfolding (YOR125C_degradation_misfolding_m)
   YOR125C_misfolding → YOR125C_subunit  (mitochondrion)

9228. YOR130C folding into m (YOR130C_folding_m)
   YOR130C_peptide → YOR130C_folding  (mitochondrion)

9229. YOR130C Misfolding (YOR130C_misfold_m)
   YOR130C_folding → YOR130C_misfolding  (mitochondrion)

9230. YOR130C Misfolding (YOR130C_degradation_misfolding_m)
   YOR130C_misfolding → YOR130C_subunit  (mitochondrion)

9231. YOR136W folding into m (YOR136W_folding_m)
   YOR136W_peptide → YOR136W_folding  (mitochondrion)

9232. YOR136W Misfolding (YOR136W_misfold_m)
   YOR136W_folding → YOR136W_misfolding  (mitochondrion)

9233. YOR136W Misfolding (YOR136W_degradation_misfolding_m)
   YOR136W_misfolding → YOR136W_subunit  (mitochondrion)

9234. YOR142W folding into m (YOR142W_folding_m)
   YOR142W_peptide → YOR142W_folding  (mitochondrion)

9235. YOR142W Misfolding (YOR142W_misfold_m)
   YOR142W_folding → YOR142W_misfolding  (mitochondrion)

9236. YOR142W Misfolding (YOR142W_degradation_misfolding_m)
   YOR142W_misfolding → YOR142W_subunit  (mitochondrion)

9237. YOR149C_GPI_the luminal part of the protein is attached to a GPI anchor via a phosphoethanolaminethe luminal part of the protein is attached to a GPI anchor via a phosphoethanolamine_GPIR_complex (YOR149C_GPIRI_sec_GPIR_complex)
   6-O-2-O-((2-aminoethyl)phosphoryl)-alpha-D-mannosyl-(1-2)-{alpha-D-mannosyl-2-O-((2-aminoethyl)phosphoryl)-(1-2)-alpha-D-mannosyl-(1-6)-2-O-((2-aminoethyl)phosphoryl)-alpha-D-mannosyl-(1-4)-alpha-D-glucosaminyl}-O-acyl-1-phosphatidyl-1D-myo-inositol + YOR149C → H2O + YOR149C_GPI_G1  (endoplasmic reticulum)

9238. YOR149C_GPI_removal of the unsaturated acyl chain at the sn-2 position of diacylglycerol to form lyso-GPI_Per1p (YOR149C_GPIRIII_sec_Per1p_complex)
   H2O + YOR149C_GPI_G2 → oleate + YOR149C_GPI_G3  (endoplasmic reticulum)

9239. YOR149C_GPI_C26 saturated acyl chain is transferred to the sn-2 position_Gup1p (YOR149C_GPIRIV_sec_Gup1p_complex)
   hexacosanoyl-CoA + YOR149C_GPI_G3 → H+ + CoA + YOR149C_GPI_G4  (endoplasmic reticulum)

9240. YOR149C_degradation_misfolding_c
   YOR149C_misfolding → YOR149C_subunit  (cytoplasm)

9241. r_YOR149C_subunit_degradation
   643 H2O + 643 ATP + YOR149C_subunit → 643 H+ + 643 phosphate + 16 L-glutamate + 13 L-methionine + 12 L-alanine + 16 L-glutamine + 643 ADP + 16 L-aspartate + 22 L-glycine + 15 L-arginine + 30 L-asparagine + 36 L-serine + 5 L-cysteine + 16 L-histidine + 41 L-isoleucine + 24 L-proline + 34 L-threonine + 9 L-tryptophan + 20 L-tyrosine + 77 L-leucine + 26 L-lysine + 39 L-phenylalanine + 29 L-valine  (cytoplasm)

9242. YOR149C GPI G6 M8 GLNG Golgi N linked glycosylation I sec Och1p complex (YOR149C_GLNG_Golgi_N_linked_glycosylation_I_sec_Och1p_complex)
   2 GDP-alpha-D-mannose + YOR149C_GPI_G6_M8 → 2 GDP + YOR149C_GPI_G6_M8_GNG_G1  (Golgi)

9243. YOR149C GPI G6 M8 GLNG Golgi N linked glycosylation II sec MPOLI complex (YOR149C_GLNG_Golgi_N_linked_glycosylation_II_sec_MPOLI_complex)
   18 GDP-alpha-D-mannose + YOR149C_GPI_G6_M8_GNG_G1 → 18 GDP + YOR149C_GPI_G6_M8_GNG_G2  (Golgi)

9244. YOR149C GPI G6 M8 GLNG Golgi N linked glycosylation III sec MPoLII complex (YOR149C_GLNG_Golgi_N_linked_glycosylation_III_sec_MPoLII_complex)
   60 GDP-alpha-D-mannose + YOR149C_GPI_G6_M8_GNG_G2 → 60 GDP + YOR149C_GPI_G6_M8_GNG_G3  (Golgi)